MacPyrAA_SEED_model (natJimenez/eukaryo_methods): Cyanoamino acid metabolism
Organism: an organism or community that the file does not name
3 reactions and 4 genes.
The model file names no subsystems; reactions are grouped by the subsystem or pathway that their identifiers have in BiGG, VMH, KEGG or MetaCyc, so a group may be only a fragment of its pathway.

1. L asparagine hydro lyase 3 cyanoalanine forming m0, EC 4.2.1.65
   L-Asparagine <-> H2O + L-3-Cyanoalanine  (mitochondria_0)
   Genes: 9391026.fgenesh2_kg.3__2930__TRINITY_DN3438_c0_g1_i10 or 9393815.fgenesh2_kg.3__5719__TRINITY_DN3438_c0_g1_i10

2. 3-Cyano-L-alanine aminohydrolase, EC 3.5.5.4
   2 H2O + L-3-Cyanoalanine -> NH3 + L-Aspartate  (mitochondria_0)
   Genes: 9391026.fgenesh2_kg.3__2930__TRINITY_DN3438_c0_g1_i10 or 9393815.fgenesh2_kg.3__5719__TRINITY_DN3438_c0_g1_i10

3. L-cysteine hydrogen-sulfide-lyase (adding HCN), EC 4.4.1.9
   L-Cysteine + HCN <-> H+ + H2S + L-3-Cyanoalanine  (mitochondria_0)
   Genes: 5043474.estExt_Genemark4.C_8_t30030 or 9807379.estExt_fgenesh2_pm.C_80060